Diaphorobacter-nitroreducens (paromita98/RECONSTRUCTION-OF-GENOME-SCALE-METABOLIC-MODEL): anaerobic energy metabolism (invertebrates, cytosol)
Organism: Diaphorobacter nitroreducens
20 reactions and 7 genes.

1. L-Alanine:2-oxoglutarate aminotransferase (rxn00191_c0), EC 2.6.1.2
   2-Oxoglutarate + L-Alanine <-> Pyruvate + L-Glutamate  (cytosol)
   Genes: NZ_CP016278_1_214167_215378

2. L-Aspartate:2-oxoglutarate aminotransferase (rxn00260_c0), EC 2.6.1.1
   2-Oxoglutarate + L-Aspartate <-> L-Glutamate + Oxaloacetate  (cytosol)
   Genes: NZ_CP016278_1_1313498_1314667

3. L-Phenylalanine:2-oxoglutarate aminotransferase (rxn00493_c0), EC 2.6.1.57
   2-Oxoglutarate + L-Phenylalanine <-> L-Glutamate + Phenylpyruvate  (cytosol)
   Genes: NZ_CP016278_1_1313498_1314667

4. L-Tyrosine:2-oxoglutarate aminotransferase (rxn00527_c0), EC 2.6.1.57
   2-Oxoglutarate + L-Tyrosine <-> L-Glutamate + p-hydroxyphenylpyruvate  (cytosol)
   Genes: NZ_CP016278_1_1313498_1314667

5. L-Cysteine:2-oxoglutarate aminotransferase (rxn00647_c0), EC 2.6.1.1
   2-Oxoglutarate + L-Cysteine <-> L-Glutamate + Mercaptopyruvate  (cytosol)
   Genes: NZ_CP016278_1_1313498_1314667

6. L-Cysteate:2-oxoglutarate aminotransferase (rxn01757_c0), EC 2.6.1.1
   2-Oxoglutarate + L-Cysteate <-> L-Glutamate + 3-Sulfopyruvate  (cytosol)
   Genes: NZ_CP016278_1_1313498_1314667

7. 3-Sulfino-L-alanine:2-oxoglutarate aminotransferase (rxn01906_c0), EC 2.6.1.1
   2-Oxoglutarate + 3-Sulfinoalanine <-> L-Glutamate + 3-Sulfinopyruvate  (cytosol)
   Genes: NZ_CP016278_1_1313498_1314667

8. L-erythro-4-Hydroxyglutamate:2-oxoglutarate aminotransferase (rxn15507_c0), EC 2.6.1.1
   2-Oxoglutarate + (2S,4R)-2-amino-4-hydroxypentanedioate <-> L-Glutamate + (2R)-2-hydroxy-4-oxopentanedioate  (cytosol)
   Genes: NZ_CP016278_1_1313498_1314667 or NZ_CP016278_1_2752328_2753098

9. (S)-malate:NAD+ oxidoreductase (rxn00248_c0), EC 1.1.1.37
   NAD + L-Malate <-> H+ + NADH + Oxaloacetate  (cytosol)
   Genes: NZ_CP016278_1_504372_505355

10. GTP:oxaloacetate carboxy-lyase (adding GTP;phosphoenolpyruvate-forming) (rxn00305_c0), EC 4.1.1.32
   Oxaloacetate + GTP -> CO2 + Phosphoenolpyruvate + GDP  (cytosol)
   Genes: NZ_CP016278_1_3145286_3147154

11. ATP:pyruvate 2-O-phosphotransferase (rxn00148_c0), EC 2.7.1.40
   H+ + ADP + Phosphoenolpyruvate -> Pyruvate + ATP  (cytosol)
   Genes: NZ_CP016278_1_3499967_3501376

12. GTP:pyruvate 2-O-phosphotransferase (rxn00304_c0), EC 2.7.1.40
   H+ + Phosphoenolpyruvate + GDP -> Pyruvate + GTP  (cytosol)
   Genes: NZ_CP016278_1_3499967_3501376

13. CTP:pyruvate 2-O-phosphotransferase (rxn00411_c0), EC 2.7.1.40
   H+ + Phosphoenolpyruvate + CDP -> Pyruvate + CTP  (cytosol)
   Genes: NZ_CP016278_1_3499967_3501376

14. UTP:pyruvate 2-O-phosphotransferase (rxn00460_c0), EC 2.7.1.40
   H+ + UDP + Phosphoenolpyruvate -> Pyruvate + UTP  (cytosol)
   Genes: NZ_CP016278_1_3499967_3501376

15. ITP:pyruvate 2-O-phosphotransferase (rxn00517_c0), EC 2.7.1.40
   H+ + Phosphoenolpyruvate + IDP -> Pyruvate + ITP  (cytosol)
   Genes: NZ_CP016278_1_3499967_3501376

16. ITP:oxaloacetate carboxy-lyase (adding ITP; phosphoenolpyruvate-forming) (rxn00519_c0), EC 4.1.1.32
   Oxaloacetate + ITP -> CO2 + Phosphoenolpyruvate + IDP  (cytosol)
   Genes: NZ_CP016278_1_3145286_3147154

17. dATP:pyruvate 2-O-phosphotransferase (rxn00840_c0), EC 2.7.1.40
   H+ + Phosphoenolpyruvate + dADP -> Pyruvate + dATP  (cytosol)
   Genes: NZ_CP016278_1_3499967_3501376

18. dGTP:pyruvate 2-O-phosphotransferase (rxn01354_c0), EC 2.7.1.40
   H+ + Phosphoenolpyruvate + dGDP -> Pyruvate + dGTP  (cytosol)
   Genes: NZ_CP016278_1_3499967_3501376

19. NTP:pyruvate O2-phosphotransferase (rxn01667_c0), EC 2.7.1.40
   H+ + Phosphoenolpyruvate + NDP -> Pyruvate + NTP  (cytosol)
   Genes: NZ_CP016278_1_3499967_3501376

20. alanine racemase (rxn00283_c0), EC 5.1.1.10, 5.1.1.1
   L-Alanine <-> D-Alanine  (cytosol)
   Genes: NZ_CP016278_1_3034857_3033763

Genes: NZ_CP016278_1_3499967_3501376, NZ_CP016278_1_214167_215378, NZ_CP016278_1_504372_505355, NZ_CP016278_1_1313498_1314667, NZ_CP016278_1_3034857_3033763, NZ_CP016278_1_3145286_3147154, NZ_CP016278_1_2752328_2753098